Porphyrin and chlorophyll metabolism in Chlamydia trachomatis L1/115
Subsystem of Path2Models BMID000000142398, a genome-scale metabolic model of Chlamydia trachomatis L1/115. It holds 13 reactions and 20 genes.
The model assigns no subsystems; reactions are grouped by the KEGG pathway of their KEGG reaction, so a group may be only a fragment of its pathway. Arrows are two-way because the pipeline did not curate directions.

1. protoheme ferro-lyase (protoporphyrin-forming) (MNXR55401_i), EC 4.99.1.1
   2 H(+) + heme b ⇌ Fe(2+) + Protoporphyrin  (intracellular)
   Genes: L1115_00510 or MetaCyc_GJU4_515_MONOMER
   KEGG R00310

2. protoporphyrinogen-IX:oxygen oxidoreductase (MNXR56673_i), EC 1.3.3.4
   3 hydrogen peroxide + Protoporphyrin ⇌ protoporphyrinogen(2-) + 3 dioxygen  (intracellular)
   Genes: L1115_00790 or MetaCyc_GJU4_790_MONOMER
   KEGG R03222

3. Coproporphyrinogen:oxygen oxidoreductase(decarboxylating) (MNXR1272_i), EC 1.3.3.3
   2 H(+) + dioxygen + coproporphyrinogen III(4-) ⇌ 2 CO(2) + 2 H2O + protoporphyrinogen(2-)  (intracellular)
   Genes: L1115_00054 or L1115_00791 or MetaCyc_GJU4_791_MONOMER
   KEGG R03220

4. coproporphyrinogen-III:S-adenosyl-L-methionine oxidoreductase(decarboxylating) (MNXR1273_i), EC 1.3.99.22
   2 CO(2) + 2 5'-deoxyadenosine + protoporphyrinogen(2-) + 2 L-methionine zwitterion ⇌ 2 S-adenosyl-L-methionine + coproporphyrinogen III(4-)  (intracellular)
   Genes: L1115_00054 or L1115_00791 or MetaCyc_GJU4_55_MONOMER
   KEGG R06895

5. Uroporphyrinogen-III carboxy-lyase (MNXR5288_i), EC 4.1.1.37
   4 H(+) + uroporphyrinogen III(8-) ⇌ 4 CO(2) + coproporphyrinogen III(4-)  (intracellular)
   Genes: L1115_00792 or MetaCyc_GJU4_792_MONOMER
   KEGG R03197

6. Uroporphyrinogen I carboxy-lyase (MNXR5289_i), EC 4.1.1.37
   4 H(+) + uroporphyrinogen I ⇌ 4 CO(2) + coproporphyrinogen I  (intracellular)
   Genes: L1115_00792 or MetaCyc_GJU4_792_MONOMER
   KEGG R04972

7. protoporphyrinogen IX:menaquinone oxidoreductase (MNXR61165_i), EC 1.3.5.3
   Protoporphyrin + 3 Menaquinol ⇌ protoporphyrinogen(2-) + 3 Menaquinone  (intracellular)
   Genes: L1115_00790
   KEGG R09489

8. Hydroxymethylbilane hydro-lyase(cyclizing) (MNXR5287_i), EC 4.2.1.75
   H2O + uroporphyrinogen III(8-) ⇌ preuroporphyrinogen(8-)  (intracellular)
   Genes: L1115_00452
   KEGG R03165

9. porphobilinogen:(4-[2-carboxyethyl]-3-[carboxymethyl]pyrrol-2-yl)methyltransferase (hydrolysing) (MNXR2980_i), EC 2.5.1.61, 4.2.1.24, 4.3.1.8
   H2O + 4 porphobilinogen(1-) ⇌ 4 NH4(+) + preuroporphyrinogen(8-)  (intracellular)
   Genes: L1115_00305
   KEGG R00084

10. 5-aminolevulinate hydro-lyase (adding 5-aminolevulinate and cyclizing; porphobilinogen-forming) (MNXR4380_i), EC 4.2.1.24
   H(+) + 2 H2O + porphobilinogen(1-) ⇌ 2 5-aminolevulinate  (intracellular)
   Genes: L1115_00665 or MetaCyc_GJU4_667_MONOMER
   KEGG R00036

11. (S)-4-Amino-5-oxopentanoate 4,5-aminomutase (MNXR2422_i), EC 5.4.3.8
   5-aminolevulinate ⇌ (S)-4-amino-5-oxopentanoic acid zwitterion  (intracellular)
   Genes: L1115_00213 or MetaCyc_GJU4_221_MONOMER
   KEGG R02272

12. L-glutamate-semialdehyde: NADP+ oxidoreductase(L-glutamyl-tRNA(Glu)-forming) (MNXR48203_i), EC 1.2.1.70
   H(+) + NADPH + L-glutamyl-tRNA(Glu) ⇌ (S)-4-amino-5-oxopentanoic acid zwitterion + NADP(+) + tRNA(Glu)  (intracellular)
   Genes: L1115_00697 or MetaCyc_GJU4_699_MONOMER
   KEGG R04109

13. L-glutamate:tRNA(Glu) ligase (AMP-forming) (MNXR48752_i), EC 6.1.1.17, 6.1.1.24
   ATP + L-glutamate + tRNA(Glu) ⇌ diphosphate(3-) + AMP + L-glutamyl-tRNA(Glu)  (intracellular)
   Genes: L1115_00465 or MetaCyc_GJU4_472_MONOMER
   KEGG R05578